Sulfur Metabolism (Butanesulfonate) (SMP0423058)

Organism: Alistipes onderdonkii WAL 8169 = DSM 19147
Category: Metabolite Pathway / Metabolic
Propagated by homology from SMP0000940

Summary
The sulfur metabolism pathway starts in three possible ways. The first is the uptake of sulfate through an active transport reaction via a sulfate transport system containing an ATP-binding protein which hydrolyses ATP. Sulfate is converted by the sulfate adenylyltransferase enzymatic complex to adenosine phosphosulfate through the addition of adenine from a molecule of ATP, along with one phosphate group. Adenosine phosphosulfate is further converted to phoaphoadenosine phosphosulfate through an ATP hydrolysis and dehydrogenation reaction by the adenylyl-sulfate kinase. Phoaphoadenosine phosphosulfate is finally dehydrogenated and converted to sulfite by phosphoadenosine phosphosulfate reductase. This reaction requires magnesium, and adenosine 3',5'-diphosphate is the bi-product. A thioredoxin is also oxidized. Sulfite can also be produced from the dehydrogenation of cyanide along with the conversion of thiosulfate to thiocyanate by the thiosulfate sulfurtransferase enzymatic complex. Sulfite next undergoes a series of reactions that lead to the production of pyruvic acid, which is a precursor for pathways such as gluconeogenesis. The first reaction in this series is the conversion of sulfite to hydrogen sulfide through hygrogenation and the deoxygenation of sulfite to form a water molecule. The reaction is catalyzed by the sulfite reductase [NADPH] flavoprotein alpha and beta components. Siroheme, 4Fe-4S, flavin mononucleotide, and FAD function as cofactors or prosthetic groups. Hydrogen sulfide next undergoes dehydrogenation in a reversible reaction to form L-Cysteine and acetic acid, via the cysteine synthase complex and the coenzyme pyridoxal 5'-phosphate. L-Cysteine is dehydrogenated and converted to 2-aminoacrylic acid (a bronsted acid) and hydrogen sulfide(which may be reused) by a larger enzymatic complex composed of cysteine synthase A/B, protein malY, cystathionine-β-lyase, and tryptophanase, along with the coenzyme pyridoxal 5'-phosphate. 2-aminoacrylic acid isomerizes to 2-iminopropanoate, which along with a water molecule and a hydrogen ion is lastly converted to pyruvic acid and ammonium in a spontaneous fashion. The second possible initial starting point for sulfur metabolism is the import of taurine(an alternate sulfur source) into the cytoplasm via the taurine ABC transporter complex. Taurine, oxoglutaric acid, and oxygen are converted to sulfite by the alpha-ketoglutarate-dependent taurine dioxygenase. Carbon dioxide, succinic acid, and aminoacetaldehyde are bi-products of this reaction. Sulfite next enters pyruvic acid synthesis as already described. The third variant of sulfur metabolism starts with the import of an alkyl sulfate, in this case 1-butanesulfonate, into the cytoplasm via an aliphatic sulfonate ABC transporter complex which hydrolyses ATP. 1-butanesulfonate is dehydrogenated and along with oxygen is converted to sulfite and betaine aldehyde by the FMNH2-dependent alkanesulfonate monooxygenase enzyme. Water and flavin mononucleotide(which is used in a subsequent reaction as a prosthetic group) are also produced. Sulfite is next converted to pyruvic acid by the process already described.